Lactobacillus rhamnosus strain Lrh24 (Tjmoutinho/Lactobacillus): Fatty acid elongation
Organism: Lacticaseibacillus rhamnosus
6 reactions and 1 gene.
The model file names no subsystems; reactions are grouped by the subsystem or pathway that their identifiers have in BiGG, VMH, KEGG or MetaCyc, so a group may be only a fragment of its pathway.

- Acetyl-CoA + Hexanoyl-CoA ⇌ CoA + 3-Oxooctanoyl-CoA in the cytosol. Hexanoyl-CoA:acetyl-CoA C-acyltransferase (EC 2.3.1.16), encoded by 47715_._162_._peg_._1375.
- Acetyl-CoA + Octanoyl-CoA ⇌ CoA + 3-Oxodecanoyl-CoA in the cytosol. Octanoyl-CoA:acetyl-CoA C-acyltransferase (EC 2.3.1.16), encoded by 47715_._162_._peg_._1375.
- Acetyl-CoA + Myristoyl-CoA ⇌ CoA + 3-Oxopalmitoyl-CoA in the cytosol. myristoyl-CoA:acetylCoA C-myristoyltransferase (EC 2.3.1.155, 2.3.1.16), encoded by 47715_._162_._peg_._1375.
- Acetyl-CoA + Decanoyl-CoA ⇌ CoA + 3-Oxododecanoyl-CoA in the cytosol. Decanoyl-CoA:acetyl-CoA C-acyltransferase (EC 2.3.1.16), encoded by 47715_._162_._peg_._1375.
- Acetyl-CoA + Butyryl-CoA ⇌ CoA + 3-Oxohexanoyl-CoA in the cytosol. butanoyl-CoA:acetyl-CoA C-butanoyltransferase (EC 2.3.1.16, 2.3.1.9), encoded by 47715_._162_._peg_._1375 or 47715_._162_._peg_._1375.
- Acetyl-CoA + Lauroyl-CoA ⇌ CoA + 3-Oxotetradecanoyl-CoA in the cytosol. Lauroyl-CoA:acetyl-CoA C-acyltransferase (EC 2.3.1.16), encoded by 47715_._162_._peg_._1375.